One subsystem of 644 (emmaatlls/git_repository_emma), a genome-scale metabolic model of an organism or community that the file does not name: 4 reactions and 4 genes.
The model file names no subsystems; reactions are grouped by the subsystem or pathway that their identifiers have in BiGG, VMH, KEGG or MetaCyc, so a group may be only a fragment of its pathway.

- DGDP + H+ + Phosphoenolpyruvate → DGTP + Pyruvate in the cytosol. DGTP:pyruvate 2-O-phosphotransferase, cytosol (EC 2.7.1.40), encoded by JMCDPC_00053.
- Allantoin [extracellular space] + H+ [extracellular space] → Allantoin [cytosol] + H+ [cytosol]. Allantoin transport in via proton symport, encoded by JMCDPC_01311.
- Allantoate + H2O ⇌ (-)-Ureidoglycolate + Urea in the cytosol. ATAH_1, encoded by JMCDPC_03595.
- ATP + IDP ⇌ ADP + ITP in the cytosol. Nucleoside diphosphate kinase  ATPIDP (EC 2.7.4.6), encoded by JMCDPC_02282.

Genes: JMCDPC_00053, JMCDPC_01311, JMCDPC_03595, JMCDPC_02282

Subsystem: Purine metabolism